# Flagellar assembly - Azospirillum sp. TSA2s
KEGG pathway azp02040
Organism: Azospirillum sp. TSA2s (Prokaryotes > Bacteria > Alphaproteobacteria > Azospirillum)
Projected from a reference pathway through KEGG orthologs, so not all of it need apply to this organism.
Only part of this genome's gene assignments is listed here.
Class: Cellular Processes > Cell motility

[Genes]
- flgF (E6C67_07760): flagellar basal-body rod protein FlgF [K02391]
- flgF (E6C67_22650): flagellar basal-body rod protein FlgF [K02391]
- flgG (E6C67_07765): flagellar basal-body rod protein FlgG [K02392]
- flgG (E6C67_22655): flagellar basal-body rod protein FlgG [K02392]
- flgK (E6C67_05465): flagellar hook-associated protein 1 [K02396]
- flgK (E6C67_07730): flagellar hook-associated protein 1 [K02396]
- flgK (E6C67_19815): flagellar hook-associated protein 1 [K02396]
- E6C67_07725: flagellar hook protein [K02397]
- flhA (E6C67_07945): flagellar biosynthesis protein FlhA [K02400]
- flhA (E6C67_19190): flagellar biosynthesis protein FlhA [K02400]
- flhB (E6C67_07955): flagellar biosynthesis protein FlhB [K02401]
- flhB (E6C67_35355): flagellar biosynthesis protein FlhB [K02401]
- E6C67_07870: flagellin [K02406]
- fliF (E6C67_07820): flagellar M-ring protein FliF [K02409]
- fliF (E6C67_19215): flagellar M-ring protein FliF [K02409]
- fliG (E6C67_28170): flagellar motor switch protein FliG [K02410]
- fliI (E6C67_02305): flagellum-specific ATP synthase [K02412; EC 7.4.2.8]
- fliI (E6C67_07915): flagellum-specific ATP synthase [K02412; EC 7.4.2.8]
- fliM (E6C67_07810): flagellar motor switch protein FliM [K02416]
- fliM (E6C67_22640): flagellar motor switch protein FliM [K02416]
- fliN (E6C67_07830): flagellar motor switch protein FliN [K02417]
- fliN (E6C67_19205): flagellar motor switch protein FliN [K02417]
- fliN (E6C67_21235): flagellar motor switch protein FliN [K02417]
- fliP (E6C67_07840): flagellar biosynthesis protein FliP [K02419]
- fliP (E6C67_35400): flagellar biosynthesis protein FliP [K02419]
- fliQ (E6C67_07935): flagellar biosynthesis protein FliQ [K02420]
- motA (E6C67_27215): flagellar motor stator protein MotA [K02556]
- rpoD (E6C67_32465): RNA polymerase primary sigma factor [K03086]
- rpoN (E6C67_28260): RNA polymerase sigma-54 factor [K03092]
